1950469.0 (lanl/friendlyNets): Amino sugar and nucleotide sugar metabolism
Organism: Bacteroidales bacterium UBA2930
9 reactions and 6 genes.
The model file names no subsystems; reactions are grouped by the subsystem or pathway that their identifiers have in BiGG, VMH, KEGG or MetaCyc, so a group may be only a fragment of its pathway.

1. D-Glucosamine 1-phosphate 1,6-phosphomutase (rxn01485_c0), EC 5.4.2.10
   D-Glucosamine1-phosphate ⇌ D-Glucosamine phosphate  (cytosol)
   Genes: MDA3823099.1 or MDA3822558.1

2. D-glucosamine-6-phosphate aminohydrolase (ketol isomerizing) (rxn00552_c0), EC 3.5.99.6
   H2O + D-Glucosamine phosphate → NH3 + D-fructose-6-phosphate  (cytosol)
   Genes: MDA3823893.1

3. N-Acetyl-D-glucosamine 1-phosphate 1,6-phosphomutase (rxn01505_c0), EC 5.4.2.3
   N-Acetyl-D-glucosamine 6-phosphate → N-Acetyl-D-glucosamine1-phosphate  (cytosol)

4. UTP:N-acetyl-alpha-D-glucosamine-1-phosphate uridylyltransferase (rxn00293_c0), EC 2.7.7.23
   UTP + N-Acetyl-D-glucosamine1-phosphate → PPi + UDP-N-acetylglucosamine  (cytosol)

5. UDP-N-acetyl-D-glucosamine 2-epimerase (rxn00292_c0), EC 3.2.1.183, 5.1.3.14
   UDP-N-acetylglucosamine + H2O → UDP + N-Acetyl-D-mannosamine  (cytosol)
   Genes: MDA3824006.1

6. UDP-N-acetyl-D-glucosamine 2-epimerase (rxn00297_c0), EC 5.1.3.14
   UDP-N-acetylglucosamine ⇌ UDP-N-acetyl-D-mannosamine  (cytosol)
   Genes: MDA3824006.1

7. Phosphoenolpyruvate:UDP-N-acetyl-D-glucosamine 1-carboxyvinyl-transferase (rxn00461_c0), EC 2.5.1.7
   UDP-N-acetylglucosamine + Phosphoenolpyruvate → UDP-N-acetylglucosamine enolpyruvate + Phosphate  (cytosol)
   Genes: MDA3821139.1

8. UDP-N-acetylmuramate:NADP+ oxidoreductase (rxn02285_c0), EC 1.1.1.158, 1.3.1.98
   NADPH + H+ + UDP-N-acetylglucosamine enolpyruvate → UDP-MurNAc + NADP  (cytosol)

9. UDP-N-acetyl-D-glucosamine:NAD+ 6-oxidoreductase (rxn00298_c0), EC 1.1.1.136
   H2O + 2 NAD + UDP-N-acetylglucosamine ⇌ UDP-N-acetyl-D-glucosaminouronate + 2 NADH + 3 H+  (cytosol)
   Genes: MDA3821080.1